Context-specific HBEC model from Recon3D via FASTCORE (MSBIDynamics/HMPV-Host-VBOF): CoA synthesis
Organism: Homo sapiens
14 reactions and 9 genes.

- ATP + Pantetheine → H+ + ADP + Pantetheine 4-Phosphate in the mitochondrion. ATP:Pantothenate 4-Phosphotransferase (EC 2.7.1.33), encoded by PANK3 or PANK2 or PANK1 or PANK4. PMID 13163064, 15105273, 15659606.
- H+ + ATP + Pantetheine 4-Phosphate → Diphosphate + Dephospho Coenzyme A in the mitochondrion. ATP:Pantetheine-4-Phosphate Adenylyltransferase (EC 2.7.7.3), encoded by COASY. PMID 11923312, 11994049, 13163064, 15893380.
- ATP + Dephospho Coenzyme A → H+ + CoA + ADP in the mitochondrion. ATP:Dephospho Coenzyme A 3-Phosphotransferase (EC 2.7.1.24), encoded by COASY. PMID 11923312, 11994049, 13163064, 15893380.
- H+ + N-((R)-4-Phosphopantothenoyl)-L-Cysteine ⇌ CO2 + Pantetheine 4-Phosphate in the mitochondrion. N-[(R)-4-Phosphopantothenoyl]-L-Cysteine Carboxy-Lyase (EC 4.1.1.36), encoded by PPCDC. PMID 11923312, 13630913, 15893380, 4459135, 6061681.
- H+ + N-[(R)-Pantothenoyl]-L-Cysteinate → CO2 + Pantetheine in the cytoplasm. N- ((R)-Pantothenoyl)-L-Cysteine Carboxy-Lyase (EC 4.1.1.30), no gene assigned. PMID 13163064.
- ATP + Pantetheine ⇌ H+ + ADP + Pantetheine 4-Phosphate in the cytoplasm. ATP:Pantothenate 4-Phosphotransferase (EC 2.7.1.33), encoded by PANK3 or PANK2 or PANK1 or PANK4. PMID 13163064, 15105273, 15659606.
- H+ + ATP + Pantetheine 4-Phosphate → Diphosphate + Dephospho Coenzyme A in the cytoplasm. Phosphopantetheine Adenylyltransferase (Ec 2.7.7.3), encoded by COASY.
- ATP + Dephospho Coenzyme A → H+ + ADP + CoA in the cytoplasm. Dephospho Coenzyme A Kinase (EC 2.7.1.24), encoded by COASY.
- H2O + 3-Hydroxypropanoyl Coenzyme A → H+ + CoA + 3-Hydroxypropionate in the mitochondrion. 3-Hydroxyisobutyryl Coenzyme A Hydrolase (EC 3.1.2.4), encoded by HIBCH. PMID 10989434, 8188708, 8824301.
- ATP + (R)-Pantothenate → H+ + ADP + D-4-Phosphopantothenate in the cytoplasm. Pantothenate Kinase (EC 2.7.1.33), encoded by PANK3 or PANK2 or PANK1 or PANK1 or PANK2 or PANK1 or PANK2 or PANK2 or PANK4.
- ATP + L-Cysteine + D-4-Phosphopantothenate → H+ + AMP + Diphosphate + N-((R)-4-Phosphopantothenoyl)-L-Cysteine in the cytoplasm. Phosphopantothenate-Cysteine Ligase (EC 3.1.3.4), encoded by PPCS.
- L-Cysteine + Cytidine-5'-Triphosphate + D-4-Phosphopantothenate → H+ + Diphosphate + Cytidine 5'-Monophosphate + N-((R)-4-Phosphopantothenoyl)-L-Cysteine in the cytoplasm. (R)-4-Phosphopantothenate:L-Cysteine Ligase Ec:6.3.2.5, encoded by PPCS. PMID 11923312, 12906824, 15893380.
- H2O + Acyl Carrier Protein → Pantetheine 4-Phosphate + Apo-ACP in the cytoplasm. [Acyl-Carrier-Protein] 4-Pantetheine-Phosphohydrolase (EC 3.1.4.14), no gene assigned. PMID 220505, 5671058.
- CoA + Apo-ACP → Adenosine 3,5-Bismonophosphate + Acyl Carrier Protein in the cytoplasm. CoA:Apo-[Acyl-Carrier-Protein] Pantetheinephosphotransferase (EC 2.7.8.7), encoded by AASDHPPT. PMID 12815048, 4561013.

Genes: COASY, AASDHPPT, PANK3, PANK2, PANK1, PANK4, HIBCH, PPCDC, PPCS